genericHuman (SysBioChalmers/LiverCellMetabolismSimulation): Glycosphingolipid biosynthesis-lacto and neolacto series
Organism: Homo sapiens
51 reactions and 27 genes.

reaction | equation | compartment | EC | gene rule | PMID
Lactosylceramide 1, 3-N-Acetyl-Beta-D-Glucosaminyltransferase | LacCer pool + UDP-N-acetylglucosamine → lc3Cer + UDP | cytosol | 2.4.1.206 | B3GNT5 | -
Glucosaminylgalactosylglucosylceramide Beta-Galactosyltransferase | lc3Cer + UDP-galactose → lc4Cer + UDP | cytosol | 2.4.1.86 | B3GALT2 or B3GALT1 or B3GALT5 | -
HMR_0861 | CMP-N-acetylneuraminate + lc4Cer → 3-isoLM1 + CMP | cytosol | 2.4.99.6 | ST3GAL4 or ST3GAL3 | -
HMR_0862 | 3-isoLM1 + GDP-L-fucose → fuc-3-isoLM1 + GDP | cytosol | 2.4.1.65 | FUT5 or FUT6 or FUT3 | -
HMR_0863 | GDP-L-fucose + lc4Cer → fuc-Lc4Cer + GDP | cytosol | 2.4.1.65 | FUT5 or FUT6 or FUT3 | -
Galactoside 2-Alpha-L-Fucosyltransferase | GDP-L-fucose + lc4Cer → GDP + IV2Fuc-Lc4Cer | cytosol | 2.4.1.69 | FUT1 or FUT2 | -
HMR 0867 | IV2Fuc-Lc4Cer + UDP-N-acetyl-D-galactosamine → type I A glycolipid + UDP | cytosol | 2.4.1.40 | ABO or ENSG00000256062 | -
3-Galactosyl-N-Acetylglucosaminide 4-Alpha-L-Fucosyltransferase | GDP-L-fucose + type I A glycolipid → fucacgalfucgalacglcgalgluside heparan sulfate + GDP | cytosol | 2.4.1.65 | FUT5 or FUT6 or FUT3 | -
Fucosylgalactoside 3-Alpha-Galactosyltransferase | IV2Fuc-Lc4Cer + UDP-galactose → type I B glycolipid + UDP | cytosol | 2.4.1.37 | ABO or ENSG00000256062 | -
3-Galactosyl-N-Acetylglucosaminide 4-Alpha-L-Fucosyltransferase | G00040 + GDP ⇌ GDP-L-fucose + type I B glycolipid | cytosol | 2.4.1.65 | FUT5 or FUT6 or FUT3 | -
HMR_0866 | G00038 + GDP-L-fucose → GDP + type I B glycolipid | cytosol | 2.4.1.69 | FUT1 or FUT2 | -
HMR_0871 | GDP-L-fucose + IV2Fuc-Lc4Cer → GDP + IV2Fuc,III4Fuc-Lc4Cer | cytosol | 2.4.1.65 | FUT5 or FUT6 or FUT3 | -
4-Galactosyl-N-Acetylglucosaminide 3-Alpha-L-Fucosyltransferase | GDP-L-fucose + sialyl-3-paragloboside → GDP + IV3NeuAc,III3Fuc-nLc4Cer | cytosol | 2.4.1.152, 2.4.1.- | FUT9 or FUT7 or FUT4 | -
HMR_0880 | GDP-L-fucose + nLc5Cer(G00051) → GDP + type II B antigen | cytosol | 2.4.1.69 | FUT1 or FUT2 | -
HMR_0882 | GDP-L-fucose + IV2Fuc-nLc4Cer → GDP + III3,IV2Fuc-nLc4Cer | cytosol | 2.4.1.152, 2.4.1.- | FUT9 or FUT7 or FUT4 | -
HMR_0883 | GDP-L-fucose + paragloboside → GDP + IV2Fuc-nLc4Cer | cytosol | 2.4.1.69 | FUT1 or FUT2 | -
HMR_0881 | IV2Fuc-nLc4Cer + UDP-galactose → type II B antigen + UDP | cytosol | 2.4.1.37 | ABO or ENSG00000256062 | -
HMR_0884 | IV2Fuc-nLc4Cer + UDP-N-acetyl-D-galactosamine → type II A antigen + UDP | cytosol | 2.4.1.40 | ABO or ENSG00000256062 | -
HMR_0885 | type II A antigen + UDP-galactose → G00057 + UDP | cytosol | 2.4.1.- | - | -
HMR_0886 | G00057 + GDP-L-fucose → GDP + type III H glycolipid | cytosol | 2.4.1.69 | FUT1 or FUT2 | -
HMR_0887 | type III H glycolipid + UDP-N-acetyl-D-galactosamine → type III A glycolipid + UDP | cytosol | 2.4.1.40 | ABO or ENSG00000256062 | -
HMR_0888 | GDP-L-fucose + paragloboside → GDP + III3Fuc-nLc4Cer | cytosol | 2.4.1.152, 2.4.1.65, 2.4.1.- | FUT5 or FUT6 or FUT3 or FUT9 or FUT4 | -
HMR_0893 | GDP-L-fucose + nLc8Cer → G00084 + GDP | cytosol | 2.4.1.152, 2.4.1.65, 2.4.1.- | FUT5 or FUT6 or FUT3 or FUT9 or FUT4 | -
HMR_0894 | G00084 + GDP-L-fucose → G00085 + GDP | cytosol | 2.4.1.152, 2.4.1.65, 2.4.1.- | FUT5 or FUT6 or FUT3 or FUT9 or FUT4 | -
HMR_0895 | G00085 + GDP-L-fucose → G00086 + GDP | cytosol | 2.4.1.152, 2.4.1.65, 2.4.1.- | FUT5 or FUT6 or FUT3 or FUT9 or FUT4 | -
HMR_0896 | GDP-L-fucose + nLc6Cer → GDP + V3Fuc-nLc6Cer | cytosol | 2.4.1.152, 2.4.1.65, 2.4.1.- | FUT5 or FUT6 or FUT3 or FUT9 or FUT4 | -
HMR_0897 | GDP-L-fucose + V3Fuc-nLc6Cer → GDP + V3Fuc,III3Fuc-nLc6Cer | cytosol | 2.4.1.152, 2.4.1.65, 2.4.1.- | FUT5 or FUT6 or FUT3 or FUT9 or FUT4 | -
HMR_0898 | GDP-L-fucose + nLc6Cer → GDP + VI2Fuc-nLc6 | cytosol | 2.4.1.69 | FUT1 or FUT2 | -
HMR_0899 | GDP-L-fucose + VI2Fuc-nLc6 → G00081 + GDP | cytosol | 2.4.1.152, 2.4.1.65, 2.4.1.- | FUT5 or FUT6 or FUT3 or FUT9 or FUT4 | -
HMR_0900 | G00081 + GDP-L-fucose → G00082 + GDP | cytosol | 2.4.1.152, 2.4.1.65, 2.4.1.- | FUT5 or FUT6 or FUT3 or FUT9 or FUT4 | -
HMR_0901 | UDP-galactose + VI2Fuc-nLc6 → G00083 + UDP | cytosol | 2.4.1.37 | ABO or ENSG00000256062 | -
HMR_0902 | UDP-N-acetyl-D-galactosamine + VI2Fuc-nLc6 → G00072 + UDP | cytosol | 2.4.1.40 | ABO or ENSG00000256062 | -
HMR_0903 | G00072 + UDP-galactose → G00073 + UDP | cytosol | 2.4.1.- | - | -
HMR_0904 | G00073 + GDP-L-fucose → G00074 + GDP | cytosol | 2.4.1.69 | FUT1 or FUT2 | -
HMR_0905 | G00074 + UDP-N-acetyl-D-galactosamine → type IIIAb + UDP | cytosol | 2.4.1.40 | ABO or ENSG00000256062 | -
Galactoside 2-Alpha-L-Fucosyltransferase | GDP-L-fucose + iso-nLc8Cer → GDP + monofucosyllactoisooctaosylceramide | cytosol | 2.4.1.69 | FUT1 or FUT2 | -
Galactoside 2-Alpha-L-Fucosyltransferase | GDP-L-fucose + monofucosyllactoisooctaosylceramide → G00079 + GDP | cytosol | 2.4.1.69 | FUT1 or FUT2 | -
4-Galactosyl-N-Acetylglucosaminide 3-Alpha-L-Fucosyltransferase | GDP-L-fucose + nLc6Cer → GDP + III3Fuc-nLc6Cer | cytosol | 2.4.1.152, 2.4.1.65, 2.4.1.- | FUT5 or FUT6 or FUT3 or FUT9 or FUT4 | -
HMR_0865 | lc4Cer + UDP-galactose → G00038 + UDP | cytosol | 2.4.1.87 | - | -
HMR 0875 | lc3Cer + UDP-galactose → paragloboside + UDP | cytosol | 2.4.1.- | B4GALT1 or B4GALT2 or B4GALT4 or B4GALT3 | -
Neolactotetraosylceramide Alpha-2, 3-Sialyltransferase | CMP-N-acetylneuraminate + paragloboside → CMP + sialyl-3-paragloboside | cytosol | 2.4.99.10 | ST3GAL6 | -
Alpha-N-Acetylneuraminate Alpha-2, 8-Sialyltransferase | CMP-N-acetylneuraminate + sialyl-3-paragloboside → 3,8-LD1 + CMP | cytosol | 2.4.99.8 | ST8SIA1 | -
HMR_0879 | paragloboside + UDP-galactose → nLc5Cer(G00051) + UDP | cytosol | 2.4.1.87 | - | -
N-Acetyllactosaminide Beta-1, 3-N-Acetylglucosaminyltransferase | paragloboside + UDP-N-acetylglucosamine → nLc5Cer + UDP | cytosol | 2.4.1.149, 2.4.1.- | B3GNT2 or B4GAT1 or B3GNT4 or B3GNT3 | -
HMR 0890 | nLc5Cer + UDP-galactose → nLc6Cer + UDP | cytosol | 2.4.1.- | B4GALT1 or B4GALT2 or B4GALT4 or B4GALT3 | -
HMR_0891 | nLc6Cer + UDP-N-acetylglucosamine → nLc7Cer + UDP | cytosol | 2.4.1.149, 2.4.1.- | B3GNT2 or B4GAT1 or B3GNT4 or B3GNT3 | -
HMR_0892 | nLc7Cer + UDP-galactose → nLc8Cer + UDP | cytosol | 2.4.1.- | - | -
HMR 0906 | nLc6Cer + UDP-N-acetylglucosamine → G00077 + UDP | cytosol | 2.4.1.150 | GCNT2 | -
HMR 0907 | G00077 + UDP-galactose → iso-nLc8Cer + UDP | cytosol | 2.4.1.- | - | -
HMR 0910 | CMP-N-acetylneuraminate + nLc6Cer → CMP + VI3NeuAc-nLc6Cer | cytosol | 2.4.99.10 | ST3GAL6 | -
UDP-Alpha-D-Galactose:Sphingosine 1-Beta-Galactosyltransferase | sphingosine + UDP-galactose ⇌ psychosine + UDP | cytosol | 2.4.1.23 | - | -